One subsystem of SRR9275121.asm1 (Gibbons-Lab/2021_microbiome_course_data), a genome-scale metabolic model of an organism or community that the file does not name: 5 reactions and 3 genes.
The model file names no subsystems; reactions are grouped by the subsystem or pathway that their identifiers have in BiGG, VMH, KEGG or MetaCyc, so a group may be only a fragment of its pathway.

1. Dihydrofolate:NAD+ oxidoreductase, EC 1.5.1.3
   Folate + H+ + NADH -> 7,8-Dihydrofolate + NAD+  (cytosol)
   Genes: k141_51_3
   KEGG R02235; MetaNetX MNXR97399

2. Dihydroneopterin aldolase
   Dihydroneopterin -> 2 Amino 4 hydroxy 6 hydroxymethyl 7 8 dihydropteridine + Glycolaldehyde  (cytosol)
   Genes: k141_31_17
   MetaNetX MNXR138235

3. Dihydropteroate synthase
   2 Amino 4 hydroxy 6 hydroxymethyl 7 8 dihydropteridine + 4-Aminobenzoate -> Dihydropteroate + H2O  (cytosol)
   Genes: k141_31_18
   MetaNetX MNXR142732

4. 5,6,7,8-Tetrahydrofolate:NAD+ oxidoreductase, EC 1.5.1.3
   Folate + 2 H+ + 2 NADH -> 2 NAD+ + 5,6,7,8-Tetrahydrofolate  (cytosol)
   Genes: k141_51_3
   KEGG R00937; MetaNetX MNXR104809

5. 5,6,7,8-Tetrahydrofolate:NADP+ oxidoreductase, EC 1.5.1.3
   Folate + 2 H+ + 2 NADPH -> 2 NADP+ + 5,6,7,8-Tetrahydrofolate  (cytosol)
   Genes: k141_51_3
   KEGG R00940; MetaNetX MNXR104810

Genes: k141_51_3, k141_31_17, k141_31_18

Subsystem: Folate biosynthesis